One subsystem of KBase model GCF_001902315.1, a genome-scale metabolic model of Staphylococcus succinus: 87 reactions and 15 genes.
The model file names no subsystems; reactions are grouped by the subsystem or pathway that their identifiers have in BiGG, VMH, KEGG or MetaCyc, so a group may be only a fragment of its pathway.

1. Lysophospholipase L1 (2-acylglycerophosphoethanolamine, n-C16:1) (periplasm), EC 3.1.1.5
   H2O + 1-Acyl-sn-glycero-3-phosphoethanolamine hexadec-9-enoyl ⇌ H+ + Glycerophosphoethanolamine + hexadecenoate  (cytosol)
   Genes: BK815_RS06285 and BK815_RS01550 and BK815_RS04290

2. Lysophospholipase L2 (2-acylglycerophosphoethanolamine, n-C12:0), EC 3.1.1.5
   H2O + 2-Acyl-sn-glycero-3-phosphoethanolamine dodecanoyl ⇌ H+ + Glycerophosphoethanolamine + ddca  (cytosol)
   Genes: BK815_RS06285 and BK815_RS01550 and BK815_RS04290

3. Lysophospholipase L1 (2-acylglycerophosphoethanolamine, n-C18:1) (periplasm), EC 3.1.1.5
   H2O + L-2-Lysophosphatidylethanolamine ⇌ H+ + Glycerophosphoethanolamine + octadecenoate  (cytosol)
   Genes: BK815_RS06285 and BK815_RS01550 and BK815_RS04290

4. Lysophospholipase L2 (2-acylglycerophosphoethanolamine, n-C16:0), EC 3.1.1.5
   H2O + 2-Acyl-sn-glycero-3-phosphoethanolamine (n-C16:0) ⇌ H+ + Palmitate + Glycerophosphoethanolamine  (cytosol)
   Genes: BK815_RS06285 and BK815_RS04290 and BK815_RS01550

5. Lysophospholipase L1 (2-acylglycerophosphotidate, n-C16:0) (periplasm), EC 3.1.1.5
   H2O + 1-hexadecanoyl-sn-glycerol 3-phosphate ⇌ 2 H+ + Glycerol-3-phosphate + Palmitate  (cytosol)
   Genes: BK815_RS06285 and BK815_RS01550 and BK815_RS04290

6. Lysophospholipase L2 (2-acylglycerophosphotidate, n-C12:0), EC 3.1.1.5
   H2O + 2-dodecanoyl-sn-glycerol 3-phosphate ⇌ 2 H+ + Glycerol-3-phosphate + ddca  (cytosol)
   Genes: BK815_RS06285 and BK815_RS04290 and BK815_RS01550

7. Lysophospholipase L1 (2-acylglycerophosphotidate, n-C12:0) (periplasm), EC 3.1.1.5
   H2O + 1-dodecanoyl-sn-glycerol 3-phosphate ⇌ H+ + Glycerol-3-phosphate + ddca  (cytosol)
   Genes: BK815_RS06285 and BK815_RS01550 and BK815_RS04290

8. Lysophospholipase L2 (2-acylglycerophosphotidate, n-C18:1), EC 3.1.1.5
   H2O + 2-octadec-11-enoyl-sn-glycerol 3-phosphate ⇌ 2 H+ + Glycerol-3-phosphate + octadecenoate  (cytosol)
   Genes: BK815_RS06285 and BK815_RS01550 and BK815_RS04290

9. Lysophospholipase L1 (2-acylglycerophosphotidate, n-C18:1) (periplasm), EC 3.1.1.5
   H2O + 1-octadec-11-enoyl-sn-glycerol 3-phosphate ⇌ 2 H+ + Glycerol-3-phosphate + octadecenoate  (cytosol)
   Genes: BK815_RS06285 and BK815_RS04290 and BK815_RS01550

10. sn-Glycerol-3-phosphate:NADP+ 2-oxidoreductase, EC 1.1.1.94
   NADP + Glycerol-3-phosphate ⇌ NADPH + H+ + Glycerone-phosphate  (cytosol)
   Genes: BK815_RS03255

11. sn-Glycerol-3-phosphate:NAD+ 2-oxidoreductase, EC 1.1.1.8, 1.1.1.94
   NAD + Glycerol-3-phosphate ⇌ NADH + H+ + Glycerone-phosphate  (cytosol)
   Genes: BK815_RS03255

12. sn-Glycerol-3-phosphate:(acceptor) 2-oxidoreductase, EC 1.1.5.3, 1.1.99.5
   FAD + H+ + Glycerol-3-phosphate ⇌ Glycerone-phosphate + FADH2  (cytosol)
   Genes: BK815_RS04295

13. glycerol-3-phosphate acyltransferase (C18:0), EC 2.3.1.15
   H+ + Glycerol-3-phosphate + Octadecanoyl-ACP → ACP + 1-octadecanoyl-sn-glycerol 3-phosphate  (cytosol)
   Genes: BK815_RS04680 and BK815_RS04055

14. Lysophospholipase L1 (2-acylglycerophosphotidate, n-C18:0) (periplasm), EC 3.1.1.5
   H2O + 1-octadecanoyl-sn-glycerol 3-phosphate ⇌ H+ + Glycerol-3-phosphate + ocdca  (cytosol)
   Genes: BK815_RS06285 and BK815_RS01550 and BK815_RS04290

15. Phosphatidylglycerol synthase (n-C16:0), EC 2.7.8.5
   Glycerol-3-phosphate + CDP-1,2-dihexadecanoylglycerol ⇌ CMP + Phosphatidylglycerophosphate dihexadecanoyl  (cytosol)
   Genes: BK815_RS04395

16. Phosphatidylglycerol synthase (n-C18:1), EC 2.7.8.5
   Glycerol-3-phosphate + CDP-1,2-dioctadec-11-enoylglycerol ⇌ CMP + Phosphatidylglycerophosphate dioctadec-11-enoyl  (cytosol)
   Genes: BK815_RS04395

17. Lysophospholipase L2 (2-acylglycerophosphotidate, n-C18:0), EC 3.1.1.5
   H2O + 2-octadecanoyl-sn-glycerol 3-phosphate ⇌ 2 H+ + Glycerol-3-phosphate + ocdca  (cytosol)
   Genes: BK815_RS06285 and BK815_RS01550 and BK815_RS04290

18. Lysophospholipase L2 (2-acylglycerophosphotidate, n-C16:1), EC 3.1.1.5
   H2O + 2-hexadec-9-enoyl-sn-glycerol 3-phosphate ⇌ 2 H+ + Glycerol-3-phosphate + hexadecenoate  (cytosol)
   Genes: BK815_RS06285 and BK815_RS01550 and BK815_RS04290

19. glycerol-3-phosphate acyltransferase (C12:0), EC 2.3.1.15
   Glycerol-3-phosphate + Dodecanoyl-ACP → ACP + 1-dodecanoyl-sn-glycerol 3-phosphate  (cytosol)
   Genes: BK815_RS04680 and BK815_RS04055

20. 1-tetradecanoyl-sn-glycerol 3-phosphate O-acyltransferase (n-C12:0), EC 2.3.1.51
   H+ + Dodecanoyl-ACP + 1-dodecanoyl-sn-glycerol 3-phosphate → ACP + 1,2-didodecanoyl-sn-glycerol 3-phosphate  (cytosol)
   Genes: BK815_RS01725

21. CDP-diacylglycerol synthetase (n-C12:0), EC 2.7.7.41
   CTP + 1,2-didodecanoyl-sn-glycerol 3-phosphate ⇌ PPi + H+ + CDP-1,2-didodecanoylglycerol  (cytosol)
   Genes: BK815_RS04515

22. Phosphatidylglycerol synthase (n-C12:0), EC 2.7.8.5
   Glycerol-3-phosphate + CDP-1,2-didodecanoylglycerol ⇌ CMP + Phosphatidylglycerophosphate didodecanoyl  (cytosol)
   Genes: BK815_RS04395

23. diacylglycerol kinase (n-C12:0), EC 2.7.1.107
   ATP + 1,2-Diacyl-sn-glycerol didodecanoyl ⇌ ADP + 1,2-didodecanoyl-sn-glycerol 3-phosphate  (cytosol)
   Genes: BK815_RS02505

24. Phosphatidylglycerol synthase (n-C18:0), EC 2.7.8.5
   Glycerol-3-phosphate + CDP-1,2-dioctadecanoylglycerol ⇌ CMP + Phosphatidylglycerophosphate dioctadecanoyl  (cytosol)
   Genes: BK815_RS04395

25. phosphatidylglycerol phosphate phosphatase (n-C18:0), EC 3.1.3.27
   H2O + Phosphatidylglycerophosphate dioctadecanoyl → Phosphate + H+ + Phosphatidylglycerol dioctadecanoyl  (cytosol)

26. Lysophospholipase L2 (2-acylglycerophosphotidate, n-C16:0), EC 3.1.1.5
   H2O + 2-hexadecanoyl-sn-glycerol 3-phosphate ⇌ 2 H+ + Glycerol-3-phosphate + Palmitate  (cytosol)
   Genes: BK815_RS06285 and BK815_RS04290 and BK815_RS01550

27. glycerol-3-phosphate acyltransferase (C14:0), EC 2.3.1.15
   Glycerol-3-phosphate + Myristoyl-ACP → ACP + 1-tetradecanoyl-sn-glycerol 3-phosphate  (cytosol)
   Genes: BK815_RS04680 and BK815_RS04055

28. 1-tetradecanoyl-sn-glycerol 3-phosphate O-acyltransferase (n-C14:0), EC 2.3.1.51
   H+ + Myristoyl-ACP + 1-tetradecanoyl-sn-glycerol 3-phosphate → ACP + 1,2-ditetradecanoyl-sn-glycerol 3-phosphate  (cytosol)
   Genes: BK815_RS01725

29. CDP-diacylglycerol synthetase (n-C14:0), EC 2.7.7.41
   CTP + 1,2-ditetradecanoyl-sn-glycerol 3-phosphate ⇌ PPi + H+ + CDP-1,2-ditetradecanoylglycerol  (cytosol)
   Genes: BK815_RS04515

30. Phosphatidylglycerol synthase (n-C14:0), EC 2.7.8.5
   Glycerol-3-phosphate + CDP-1,2-ditetradecanoylglycerol ⇌ CMP + Phosphatidylglycerophosphate ditetradecanoyl  (cytosol)
   Genes: BK815_RS04395

31. diacylglycerol kinase (n-C14:0), EC 2.7.1.107
   ATP + 1,2-Diacyl-sn-glycerol ditetradecanoyl ⇌ ADP + 1,2-ditetradecanoyl-sn-glycerol 3-phosphate  (cytosol)
   Genes: BK815_RS02505

32. Lysophospholipase L1 (2-acylglycerophosphotidate, n-C14:0) (periplasm), EC 3.1.1.5
   H2O + 1-tetradecanoyl-sn-glycerol 3-phosphate ⇌ H+ + Glycerol-3-phosphate + Myristic acid  (cytosol)
   Genes: BK815_RS06285 and BK815_RS04290 and BK815_RS01550

33. glycerol-3-phosphate acyltransferase (C18:1), EC 2.3.1.15
   2 H+ + Glycerol-3-phosphate + Octadecenoyl-ACP → ACP + 1-octadec-11-enoyl-sn-glycerol 3-phosphate  (cytosol)
   Genes: BK815_RS04680 and BK815_RS04055

34. 1-octadec-7-enoyl-sn-glycerol 3-phosphate O-acyltransferase (n-C18:1), EC 2.3.1.51
   H+ + Octadecenoyl-ACP + 1-octadec-11-enoyl-sn-glycerol 3-phosphate → ACP + 1,2-dioctadec-11-enoyl-sn-glycerol 3-phosphate  (cytosol)
   Genes: BK815_RS01725

35. diacylglycerol kinase (n-C18:1), EC 2.7.1.107
   ATP + 1,2-Diacyl-sn-glycerol dioctadec-11-enoyl ⇌ ADP + 1,2-dioctadec-11-enoyl-sn-glycerol 3-phosphate  (cytosol)
   Genes: BK815_RS02505

36. CDP-diacylglycerol synthetase (n-C18:1), EC 2.7.7.41
   CTP + 1,2-dioctadec-11-enoyl-sn-glycerol 3-phosphate ⇌ PPi + H+ + CDP-1,2-dioctadec-11-enoylglycerol  (cytosol)
   Genes: BK815_RS04515

37. Phosphatidylglycerol synthase (n-C14:1), EC 2.7.8.5
   Glycerol-3-phosphate + CDP-1,2-ditetradec-7-enoylglycerol ⇌ CMP + Phosphatidylglycerophosphate ditetradec-7-enoyl  (cytosol)
   Genes: BK815_RS04395

38. CTP:sn-glycerol-3-phosphate cytidylyltransferase, EC 2.7.7.39
   CTP + Glycerol-3-phosphate ⇌ PPi + CDPglycerol  (cytosol)
   Genes: BK815_RS07115

39. Lysophospholipase L2 (2-acylglycerophosphotidate, n-C14:0), EC 3.1.1.5
   H2O + 2-tetradecanoyl-sn-glycerol 3-phosphate ⇌ 2 H+ + Glycerol-3-phosphate + Myristic acid  (cytosol)
   Genes: BK815_RS06285 and BK815_RS04290 and BK815_RS01550

40. glycerol-3-phosphate acyltransferase (C14:1), EC 2.3.1.15
   2 H+ + Glycerol-3-phosphate + Tetradecenoyl-ACP → ACP + 1-tetradec-7-enoyl-sn-glycerol 3-phosphate  (cytosol)
   Genes: BK815_RS04680 and BK815_RS04055

41. Lysophospholipase L1 (2-acylglycerophosphotidate, n-C14:1) (periplasm), EC 3.1.1.5
   H2O + 1-tetradec-7-enoyl-sn-glycerol 3-phosphate → 2 H+ + Glycerol-3-phosphate + tetradecenoate  (cytosol)
   Genes: BK815_RS06285 and BK815_RS01550 and BK815_RS04290

42. glycerol-3-phosphate acyltransferase (C16:1), EC 2.3.1.15
   2 H+ + Glycerol-3-phosphate + Hexadecenoyl-ACP → ACP + 1-hexadec-9-enoyl-sn-glycerol 3-phosphate  (cytosol)
   Genes: BK815_RS04680 and BK815_RS04055

43. 1-hexadec-7-enoyl-sn-glycerol 3-phosphate O-acyltransferase (n-C16:1), EC 2.3.1.51
   H+ + Hexadecenoyl-ACP + 1-hexadec-9-enoyl-sn-glycerol 3-phosphate → ACP + 1,2-dihexadec-9-enoyl-sn-glycerol 3-phosphate  (cytosol)
   Genes: BK815_RS01725

44. CDP-diacylglycerol synthetase (n-C16:1), EC 2.7.7.41
   CTP + 1,2-dihexadec-9-enoyl-sn-glycerol 3-phosphate ⇌ PPi + H+ + CDP-1,2-dihexadec-9-enoylglycerol  (cytosol)
   Genes: BK815_RS04515

45. Phosphatidylglycerol synthase (n-C16:1), EC 2.7.8.5
   Glycerol-3-phosphate + CDP-1,2-dihexadec-9-enoylglycerol ⇌ CMP + Phosphatidylglycerophosphate dihexadec-9-enoyl  (cytosol)
   Genes: BK815_RS04395

46. diacylglycerol kinase (n-C16:1), EC 2.7.1.107
   ATP + 1,2-Diacyl-sn-glycerol dihexadec-9-enoyl ⇌ ADP + 1,2-dihexadec-9-enoyl-sn-glycerol 3-phosphate  (cytosol)
   Genes: BK815_RS02505

47. Lysophospholipase L1 (2-acylglycerophosphotidate, n-C16:1) (periplasm), EC 3.1.1.5
   H2O + 1-hexadec-9-enoyl-sn-glycerol 3-phosphate ⇌ 2 H+ + Glycerol-3-phosphate + hexadecenoate  (cytosol)
   Genes: BK815_RS06285 and BK815_RS01550 and BK815_RS04290

48. glycerol-3-phosphate acyltransferase (C16:0), EC 2.3.1.15
   2 H+ + Glycerol-3-phosphate + Palmitoyl-ACP → ACP + 1-hexadecanoyl-sn-glycerol 3-phosphate  (cytosol)
   Genes: BK815_RS04680 and BK815_RS04055

49. 1-hexadecanoyl-sn-glycerol 3-phosphate O-acyltransferase (n-C16:0), EC 2.3.1.51
   H+ + Palmitoyl-ACP + 1-hexadecanoyl-sn-glycerol 3-phosphate → ACP + 1,2-dihexadecanoyl-sn-glycerol 3-phosphate  (cytosol)
   Genes: BK815_RS01725

50. diacylglycerol kinase (n-C16:0), EC 2.7.1.107
   ATP + 1,2-Diacyl-sn-glycerol dihexadecanoyl ⇌ ADP + 1,2-dihexadecanoyl-sn-glycerol 3-phosphate  (cytosol)
   Genes: BK815_RS02505

51. CDP-diacylglycerol synthetase (n-C16:0), EC 2.7.7.41
   CTP + 1,2-dihexadecanoyl-sn-glycerol 3-phosphate ⇌ PPi + H+ + CDP-1,2-dihexadecanoylglycerol  (cytosol)
   Genes: BK815_RS04515

52. Lysophospholipase L1 (2-acylglycerophosphoglycerol, n-C16:1) (periplasm), EC 3.1.1.5
   H2O + 1-Acyl-sn-glycero-3-phosphoglycerol hexadec-9-enoyl ⇌ H+ + Glycerophosphoglycerol + hexadecenoate  (cytosol)
   Genes: BK815_RS06285 and BK815_RS04290 and BK815_RS01550

53. Glycerophosphodiester phosphodiesterase (Glycerophosphoglycerol), EC 3.1.4.46
   H2O + Glycerophosphoglycerol → H+ + Glycerol-3-phosphate + Glycerol  (cytosol)
   Genes: BK815_RS10480 and BK815_RS05180 and BK815_RS01755

54. Lysophospholipase L2 (2-acylglycerophosphoglycerol, n-C12:0), EC 3.1.1.5
   H2O + 2-Acyl-sn-glycero-3-phosphoglycerol dodecanoyl ⇌ H+ + ddca + Glycerophosphoglycerol  (cytosol)
   Genes: BK815_RS06285 and BK815_RS01550 and BK815_RS04290

55. Lysophospholipase L1 (2-acylglycerophosphoethanolamine, n-C12:0) (periplasm), EC 3.1.1.5
   H2O + 1-Acyl-sn-glycero-3-phosphoethanolamine dodecanoyl ⇌ H+ + Glycerophosphoethanolamine + ddca  (cytosol)
   Genes: BK815_RS06285 and BK815_RS04290 and BK815_RS01550

56. Lysophospholipase L2 (2-acylglycerophosphoethanolamine, n-C18:1), EC 3.1.1.5
   H2O + 2-Acyl-sn-glycero-3-phosphoethanolamine octadec-11-enoyl ⇌ H+ + Glycerophosphoethanolamine + octadecenoate  (cytosol)
   Genes: BK815_RS06285 and BK815_RS01550 and BK815_RS04290

57. Lysophospholipase L2 (2-acylglycerophosphoethanolamine, n-C14:0), EC 3.1.1.5
   H2O + 2-Acyl-sn-glycero-3-phosphoethanolamine tetradecanoyl ⇌ H+ + Glycerophosphoethanolamine + Myristic acid  (cytosol)
   Genes: BK815_RS06285 and BK815_RS01550 and BK815_RS04290

58. Lysophospholipase L2 (2-acylglycerophosphoethanolamine, n-C18:0), EC 3.1.1.5
   H2O + 2-Acyl-sn-glycero-3-phosphoethanolamine (n-C18:0) ⇌ H+ + Glycerophosphoethanolamine + ocdca  (cytosol)
   Genes: BK815_RS06285 and BK815_RS01550 and BK815_RS04290

59. Lysophospholipase L1 (2-acylglycerophosphoethanolamine, n-C14:0) (periplasm), EC 3.1.1.5
   H2O + 1-Acyl-sn-glycero-3-phosphoethanolamine tetradecanoyl ⇌ H+ + Glycerophosphoethanolamine + Myristic acid  (cytosol)
   Genes: BK815_RS06285 and BK815_RS01550 and BK815_RS04290

60. sn-Glycero-3-phosphoethanolamine glycerophosphohydrolase, EC 3.1.4.2, 3.1.4.46
   H2O + Glycerophosphoethanolamine → H+ + Glycerol-3-phosphate + Aminoethanol  (cytosol)
   Genes: BK815_RS01755 and BK815_RS05180 and BK815_RS10480

61. Lysophospholipase L1 (2-acylglycerophosphoethanolamine, n-C16:0) (periplasm), EC 3.1.1.5
   H2O + 1-Acyl-sn-glycero-3-phosphoethanolamine hexadecanoyl ⇌ H+ + Palmitate + Glycerophosphoethanolamine  (cytosol)
   Genes: BK815_RS06285 and BK815_RS04290 and BK815_RS01550

62. Lysophospholipase L1 (2-acylglycerophosphoglycerol, n-C16:0) (periplasm), EC 3.1.1.5
   H2O + 1-Acyl-sn-glycero-3-phosphoglycerol hexadecanoyl ⇌ H+ + Palmitate + Glycerophosphoglycerol  (cytosol)
   Genes: BK815_RS06285 and BK815_RS04290 and BK815_RS01550

63. Lysophospholipase L2 (2-acylglycerophosphoglycerol, n-C16:0), EC 3.1.1.5
   H2O + 2-Acyl-sn-glycero-3-phosphoglycerol hexadecanoyl ⇌ H+ + Palmitate + Glycerophosphoglycerol  (cytosol)
   Genes: BK815_RS06285 and BK815_RS04290 and BK815_RS01550

64. Lysophospholipase L1 (2-acylglycerophosphoglycerol, n-C18:0) (periplasm), EC 3.1.1.5
   H2O + 1-Acyl-sn-glycero-3-phosphoglycerol octadecanoyl ⇌ H+ + ocdca + Glycerophosphoglycerol  (cytosol)
   Genes: BK815_RS06285 and BK815_RS04290 and BK815_RS01550

65. Lysophospholipase L2 (2-acylglycerophosphoglycerol, n-C18:0), EC 3.1.1.5
   H2O + 2-Acyl-sn-glycero-3-phosphoglycerol octadecanoyl ⇌ H+ + ocdca + Glycerophosphoglycerol  (cytosol)
   Genes: BK815_RS06285 and BK815_RS01550 and BK815_RS04290

66. Lysophospholipase L1 (2-acylglycerophosphoglycerol, n-C14:1) (periplasm), EC 3.1.1.5
   H2O + 1-Acyl-sn-glycero-3-phosphoglycerol tetradec-7-enoyl ⇌ H+ + Glycerophosphoglycerol + tetradecenoate  (cytosol)
   Genes: BK815_RS06285 and BK815_RS01550 and BK815_RS04290

67. Lysophospholipase L2 (2-acylglycerophosphoglycerol, n-C14:0), EC 3.1.1.5
   H2O + 2-Acyl-sn-glycero-3-phosphoglycerol tetradecanoyl ⇌ H+ + Glycerophosphoglycerol + Myristic acid  (cytosol)
   Genes: BK815_RS06285 and BK815_RS04290 and BK815_RS01550

68. Lysophospholipase L2 (2-acylglycerophosphoglycerol, n-C18:1), EC 3.1.1.5
   H2O + 2-Acyl-sn-glycero-3-phosphoglycerol octadec-11-enoyl ⇌ H+ + Glycerophosphoglycerol + octadecenoate  (cytosol)
   Genes: BK815_RS06285 and BK815_RS01550 and BK815_RS04290

69. Lysophospholipase L1 (2-acylglycerophosphoglycerol, n-C12:0) (periplasm), EC 3.1.1.5
   H2O + 1-Acyl-sn-glycero-3-phosphoglycerol dodecanoyl ⇌ H+ + ddca + Glycerophosphoglycerol  (cytosol)
   Genes: BK815_RS06285 and BK815_RS01550 and BK815_RS04290

70. Lysophospholipase L1 (2-acylglycerophosphoglycerol, n-C14:0) (periplasm), EC 3.1.1.5
   H2O + 1-Acyl-sn-glycero-3-phosphoglycerol tetradecanoyl ⇌ H+ + Glycerophosphoglycerol + Myristic acid  (cytosol)
   Genes: BK815_RS06285 and BK815_RS04290 and BK815_RS01550

71. Lysophospholipase L1 (2-acylglycerophosphoglycerol, n-C18:1) (periplasm), EC 3.1.1.5
   H2O + 1-Acyl-sn-glycero-3-phosphoglycerol octadec-11-enoyl ⇌ H+ + Glycerophosphoglycerol + octadecenoate  (cytosol)
   Genes: BK815_RS06285 and BK815_RS01550 and BK815_RS04290

72. Lysophospholipase L2 (2-acylglycerophosphoglycerol, n-C16:1), EC 3.1.1.5
   H2O + 2-Acyl-sn-glycero-3-phosphoglycerol hexadec-9-enoyl ⇌ H+ + Glycerophosphoglycerol + hexadecenoate  (cytosol)
   Genes: BK815_RS06285 and BK815_RS01550 and BK815_RS04290

73. Lysophospholipase L2 (2-acylglycerophosphoethanolamine, n-C16:1), EC 3.1.1.5
   H2O + 2-Acyl-sn-glycero-3-phosphoethanolamine hexadec-9-enoyl ⇌ H+ + Glycerophosphoethanolamine + hexadecenoate  (cytosol)
   Genes: BK815_RS06285 and BK815_RS01550 and BK815_RS04290

74. Lysophospholipase L1 (2-acylglycerophosphoethanolamine, n-C14:1) (periplasm), EC 3.1.1.5
   H2O + 1-Acyl-sn-glycero-3-phosphoethanolamine tetradec-7-enoyl ⇌ H+ + Glycerophosphoethanolamine + tetradecenoate  (cytosol)
   Genes: BK815_RS06285 and BK815_RS04290 and BK815_RS01550

75. 1-tetradec-7-enoyl-sn-glycerol 3-phosphate O-acyltransferase (n-C14:1), EC 2.3.1.51
   H+ + Tetradecenoyl-ACP + 1-tetradec-7-enoyl-sn-glycerol 3-phosphate → ACP + 1,2-ditetradec-7-enoyl-sn-glycerol 3-phosphate  (cytosol)
   Genes: BK815_RS01725

76. diacylglycerol kinase (n-C14:1), EC 2.7.1.107
   ATP + 1,2-Diacyl-sn-glycerol ditetradec-7-enoyl ⇌ ADP + 1,2-ditetradec-7-enoyl-sn-glycerol 3-phosphate  (cytosol)
   Genes: BK815_RS02505

77. CDP-diacylglycerol synthetase (n-C14:1), EC 2.7.7.41
   CTP + 1,2-ditetradec-7-enoyl-sn-glycerol 3-phosphate ⇌ PPi + H+ + CDP-1,2-ditetradec-7-enoylglycerol  (cytosol)
   Genes: BK815_RS04515

78. 1-octadecanoyl-sn-glycerol 3-phosphate O-acyltransferase (n-C18:0), EC 2.3.1.51
   2 H+ + Octadecanoyl-ACP + 1-octadecanoyl-sn-glycerol 3-phosphate → ACP + 1,2-dioctadecanoyl-sn-glycerol 3-phosphate  (cytosol)
   Genes: BK815_RS01725

79. CDP-diacylglycerol synthetase (n-C18:0), EC 2.7.7.41
   CTP + 1,2-dioctadecanoyl-sn-glycerol 3-phosphate ⇌ PPi + H+ + CDP-1,2-dioctadecanoylglycerol  (cytosol)
   Genes: BK815_RS04515

80. Phosphatidylserine syntase (n-C18:0), EC 2.7.8.8
   L-Serine + CDP-1,2-dioctadecanoylglycerol → CMP + 2 H+ + phosphatidylserine dioctadecanoyl  (cytosol)

81. Phosphatidylserine decarboxylase (n-C18:0), EC 4.1.1.65
   2 H+ + phosphatidylserine dioctadecanoyl → CO2 + phosphatidylethanolamine dioctadecanoyl  (cytosol)

82. diacylglycerol kinase (n-C18:0), EC 2.7.1.107
   ATP + 1,2-Diacyl-sn-glycerol dioctadecanoyl ⇌ ADP + 1,2-dioctadecanoyl-sn-glycerol 3-phosphate  (cytosol)
   Genes: BK815_RS02505

83. sn-Glycero-3-phosphocholine glycerophosphohydrolase, EC 3.1.4.2, 3.1.4.46
   H2O + Glycerophosphocholine → H+ + Glycerol-3-phosphate + Choline  (cytosol)
   Genes: BK815_RS10480 and BK815_RS05180 and BK815_RS01755

84. Lysophospholipase L2 (2-acylglycerophosphoglycerol, n-C14:1), EC 3.1.1.5
   H2O + 2-Acyl-sn-glycero-3-phosphoglycerol tetradec-7-enoyl → H+ + Glycerophosphoglycerol + tetradecenoate  (cytosol)
   Genes: BK815_RS06285 and BK815_RS01550 and BK815_RS04290

85. Lysophospholipase L2 (2-acylglycerophosphoethanolamine, n-C14:1), EC 3.1.1.5
   H2O + 2-Acyl-sn-glycero-3-phosphoethanolamine tetradec-7-enoyl → H+ + Glycerophosphoethanolamine + tetradecenoate  (cytosol)
   Genes: BK815_RS06285 and BK815_RS01550 and BK815_RS04290

86. Lysophospholipase L1 (2-acylglycerophosphoethanolamine, n-C18:0) (periplasm), EC 3.1.1.5
   H2O + H+ + L-2-Lysophosphatidylethanolamine → Glycerophosphoethanolamine + ocdca  (cytosol)
   Genes: BK815_RS06285 and BK815_RS01550 and BK815_RS04290

87. Lysophospholipase L2 (2-acylglycerophosphotidate, n-C14:1), EC 3.1.1.5
   H2O + 2-tetradec-7-enoyl-sn-glycerol 3-phosphate → 2 H+ + Glycerol-3-phosphate + tetradecenoate  (cytosol)
   Genes: BK815_RS06285 and BK815_RS01550 and BK815_RS04290

Genes: BK815_RS06285, BK815_RS01550, BK815_RS04290, BK815_RS01725, BK815_RS02505, BK815_RS04515, BK815_RS10480, BK815_RS05180, BK815_RS01755, BK815_RS03255, BK815_RS04680, BK815_RS04055, BK815_RS04395, BK815_RS04295, BK815_RS07115

Subsystem: Glycerophospholipid metabolism